Biosynthesis of amino acids - Candidatus Nitrospira inopinata
KEGG pathway nio01230
Organism: Candidatus Nitrospira inopinata (Prokaryotes > Bacteria > Nitrospirota > Nitrospira)
Derived from the reference map by orthology, which does not show that the pathway is active here.
Class: Pathway map

## Valine/isoleucine biosynthesis, pyruvate => valine / 2-oxobutanoate => isoleucine (module M00019, complete in this genome)
(1) Pyruvate => (S)-2-Acetolactate. (S)-2-Acetolactate + CO2 <=> 2 Pyruvate (R00226, EC 2.2.1.6). Catalysed by acetolactate synthase I/II/III large subunit: ilvI (NITINOP_0105); acetolactate synthase I/III small subunit: ilvH (NITINOP_0104).
(2) (S)-2-Acetolactate <=> 3-Hydroxy-3-methyl-2-oxobutanoic acid (R05071, EC 1.1.1.86). Catalysed by ketol-acid reductoisomerase: ilvC (NITINOP_0103).
(3) 3-Hydroxy-3-methyl-2-oxobutanoic acid => (R)-2,3-Dihydroxy-3-methylbutanoate. (R)-2,3-Dihydroxy-3-methylbutanoate + NADP+ <=> 3-Hydroxy-3-methyl-2-oxobutanoic acid + NADPH + H+ (R04440, EC 1.1.1.86). Catalysed by ketol-acid reductoisomerase: ilvC.
  Alternative to steps 2-3: (S)-2-Acetolactate => (R)-2,3-Dihydroxy-3-methylbutanoate. (R)-2,3-Dihydroxy-3-methylbutanoate + NADP+ <=> (S)-2-Acetolactate + NADPH + H+ (R04439, EC 1.1.1.86). Catalysed by ketol-acid reductoisomerase: ilvC.
(4) (R)-2,3-Dihydroxy-3-methylbutanoate => 3-Methyl-2-oxobutanoic acid. (R)-2,3-Dihydroxy-3-methylbutanoate <=> 3-Methyl-2-oxobutanoic acid + H2O (R04441, EC 4.2.1.9). Catalysed by dihydroxy-acid dehydratase: ilvD (NITINOP_2654).
(5) 3-Methyl-2-oxobutanoic acid <=> L-Valine. L-Valine + 2-Oxoglutarate <=> 3-Methyl-2-oxobutanoic acid + L-Glutamate (R01214, EC 2.6.1.42). Catalysed by branched-chain amino acid aminotransferase: ilvE (NITINOP_1385), ilvE (NITINOP_3162).
(6) New starting compound: 2-Oxobutanoate => (S)-2-Aceto-2-hydroxybutanoate. Pyruvate + 2-Oxobutanoate <=> (S)-2-Aceto-2-hydroxybutanoate + CO2 (R08648, EC 2.2.1.6). Catalysed by acetolactate synthase I/II/III large subunit: ilvI; acetolactate synthase I/III small subunit: ilvH.
(7) (S)-2-Aceto-2-hydroxybutanoate <=> (R)-3-Hydroxy-3-methyl-2-oxopentanoate (R05069, EC 1.1.1.86). Catalysed by ketol-acid reductoisomerase: ilvC.
(8) (R)-3-Hydroxy-3-methyl-2-oxopentanoate => (R)-2,3-Dihydroxy-3-methylpentanoate. (R)-2,3-Dihydroxy-3-methylpentanoate + NADP+ <=> (R)-3-Hydroxy-3-methyl-2-oxopentanoate + NADPH + H+ (R05068, EC 1.1.1.86). Catalysed by ketol-acid reductoisomerase: ilvC.
(9) (R)-2,3-Dihydroxy-3-methylpentanoate => (S)-3-Methyl-2-oxopentanoic acid. (R)-2,3-Dihydroxy-3-methylpentanoate <=> (S)-3-Methyl-2-oxopentanoic acid + H2O (R05070, EC 4.2.1.9). Catalysed by dihydroxy-acid dehydratase: ilvD.
(10) (S)-3-Methyl-2-oxopentanoic acid <=> L-Isoleucine. L-Isoleucine + 2-Oxoglutarate <=> (S)-3-Methyl-2-oxopentanoic acid + L-Glutamate (R02199, EC 2.6.1.42). Catalysed by branched-chain amino acid aminotransferase: ilvE.

## Lysine biosynthesis, DAP aminotransferase pathway, aspartate => lysine (module M00527, complete in this genome)
(1) L-Aspartate => 4-Phospho-L-aspartate. ATP + L-Aspartate <=> ADP + 4-Phospho-L-aspartate (R00480, EC 2.7.2.4). Catalysed by aspartate kinase: lysC (NITINOP_0767).
(2) 4-Phospho-L-aspartate => L-Aspartate 4-semialdehyde. L-Aspartate 4-semialdehyde + Orthophosphate + NADP+ <=> 4-Phospho-L-aspartate + NADPH + H+ (R02291, EC 1.2.1.11). Catalysed by aspartate-semialdehyde dehydrogenase: asd (NITINOP_0096).
(3) L-Aspartate 4-semialdehyde => (2S,4S)-4-Hydroxy-2,3,4,5-tetrahydrodipicolinate. L-Aspartate 4-semialdehyde + Pyruvate <=> (2S,4S)-4-Hydroxy-2,3,4,5-tetrahydrodipicolinate + H2O (R10147, EC 4.3.3.7). Catalysed by 4-hydroxy-tetrahydrodipicolinate synthase: dapA (NITINOP_1246).
(4) (2S,4S)-4-Hydroxy-2,3,4,5-tetrahydrodipicolinate => 2,3,4,5-Tetrahydrodipicolinate. 2,3,4,5-Tetrahydrodipicolinate + NAD+ + H2O <=> (2S,4S)-4-Hydroxy-2,3,4,5-tetrahydrodipicolinate + NADH + H+ (R04198, EC 1.17.1.8). Catalysed by 4-hydroxy-tetrahydrodipicolinate reductase: dapB (NITINOP_1245). Alternatively: 2,3,4,5-Tetrahydrodipicolinate + NADP+ + H2O <=> (2S,4S)-4-Hydroxy-2,3,4,5-tetrahydrodipicolinate + NADPH + H+ (R04199, EC 1.17.1.8). Catalysed by 4-hydroxy-tetrahydrodipicolinate reductase: dapB.
(5) 2,3,4,5-Tetrahydrodipicolinate => LL-2,6-Diaminoheptanedioate. LL-2,6-Diaminoheptanedioate + 2-Oxoglutarate <=> 2,3,4,5-Tetrahydrodipicolinate + L-Glutamate + H2O (R07613, EC 2.6.1.83). Catalysed by LL-diaminopimelate aminotransferase: dapL (NITINOP_1231).
(6) LL-2,6-Diaminoheptanedioate <=> meso-2,6-Diaminoheptanedioate (R02735, EC 5.1.1.7). Catalysed by diaminopimelate epimerase: dapF (NITINOP_1362).
(7) meso-2,6-Diaminoheptanedioate => L-Lysine. meso-2,6-Diaminoheptanedioate <=> L-Lysine + CO2 (R00451, EC 4.1.1.20). Catalysed by diaminopimelate decarboxylase: lysA (NITINOP_1247).

## Tryptophan biosynthesis, chorismate => tryptophan (module M00023, complete in this genome)
(1) Chorismate => Anthranilate. Chorismate + Ammonia <=> Anthranilate + Pyruvate + H2O (R00985, EC 4.1.3.27). Catalysed by anthranilate synthase component I: trpE (NITINOP_2060); anthranilate synthase component II: pabA (NITINOP_2061). Alternatively: Chorismate + L-Glutamine <=> Anthranilate + Pyruvate + L-Glutamate (R00986, EC 4.1.3.27). Catalysed by anthranilate synthase component I: trpE; anthranilate synthase component II: pabA.
(2) Anthranilate => N-(5-Phospho-D-ribosyl)anthranilate. N-(5-Phospho-D-ribosyl)anthranilate + Diphosphate <=> Anthranilate + 5-Phospho-alpha-D-ribose 1-diphosphate (R01073, EC 2.4.2.18). Catalysed by anthranilate phosphoribosyltransferase: trpD (NITINOP_1275), trpD (NITINOP_2062).
(3) N-(5-Phospho-D-ribosyl)anthranilate <=> 1-(2-Carboxyphenylamino)-1-deoxy-D-ribulose 5-phosphate (R03509, EC 5.3.1.24). Catalysed by phosphoribosylanthranilate isomerase: trpF (NITINOP_2064).
(4) 1-(2-Carboxyphenylamino)-1-deoxy-D-ribulose 5-phosphate => Indoleglycerol phosphate. 1-(2-Carboxyphenylamino)-1-deoxy-D-ribulose 5-phosphate <=> Indoleglycerol phosphate + CO2 + H2O (R03508, EC 4.1.1.48). Catalysed by indole-3-glycerol phosphate synthase: trpC (NITINOP_2063).
(5) Indoleglycerol phosphate => L-Tryptophan. L-Serine + Indoleglycerol phosphate <=> L-Tryptophan + D-Glyceraldehyde 3-phosphate + H2O (R02722, EC 4.2.1.20). Catalysed by tryptophan synthase alpha chain: trpA (NITINOP_2066); tryptophan synthase beta chain: trpB (NITINOP_2065).

## Glycolysis, core module involving three-carbon compounds (module M00002, complete in this genome)
(1) Glycerone phosphate <=> D-Glyceraldehyde 3-phosphate. D-Glyceraldehyde 3-phosphate <=> Glycerone phosphate (R01015, EC 5.3.1.1). Catalysed by triosephosphate isomerase (TIM): tpiA (NITINOP_3159).
(2) D-Glyceraldehyde 3-phosphate <=> 3-Phospho-D-glyceroyl phosphate. D-Glyceraldehyde 3-phosphate + Orthophosphate + NAD+ <=> 3-Phospho-D-glyceroyl phosphate + NADH + H+ (R01061, EC 1.2.1.12). Catalysed by glyceraldehyde 3-phosphate dehydrogenase (phosphorylating): gapA (NITINOP_3157).
(3) 3-Phospho-D-glyceroyl phosphate <=> 3-Phospho-D-glycerate. ATP + 3-Phospho-D-glycerate <=> ADP + 3-Phospho-D-glyceroyl phosphate (R01512, EC 2.7.2.3). Catalysed by phosphoglycerate kinase: pgk (NITINOP_3158).
(4) 3-Phospho-D-glycerate <=> 2-Phospho-D-glycerate. 2-Phospho-D-glycerate <=> 3-Phospho-D-glycerate (R01518, EC 5.4.2.11, 5.4.2.12). Catalysed by 2,3-bisphosphoglycerate-dependent phosphoglycerate mutase: gpmA (NITINOP_1254); 2,3-bisphosphoglycerate-independent phosphoglycerate mutase: apgM (NITINOP_0768).
(5) 2-Phospho-D-glycerate <=> Phosphoenolpyruvate. 2-Phospho-D-glycerate <=> Phosphoenolpyruvate + H2O (R00658, EC 4.2.1.11). Catalysed by enolase 1/2/3: eno (NITINOP_2374).
(6) Phosphoenolpyruvate => Pyruvate. ATP + Pyruvate <=> ADP + Phosphoenolpyruvate (R00200, EC 2.7.1.40). Catalysed by pyruvate kinase: pykA (NITINOP_2630).

## Threonine biosynthesis, aspartate => homoserine => threonine (module M00018, complete in this genome)
(1) L-Aspartate => 4-Phospho-L-aspartate. Reaction R00480 (lysC), as in step 1 of module M00527.
(2) 4-Phospho-L-aspartate => L-Aspartate 4-semialdehyde. Reaction R02291 (asd), as in step 2 of module M00527.
(3) L-Aspartate 4-semialdehyde => L-Homoserine. L-Homoserine + NAD+ <=> L-Aspartate 4-semialdehyde + NADH + H+ (R01773, EC 1.1.1.3). Catalysed by homoserine dehydrogenase: hom (NITINOP_0770). Alternatively: L-Homoserine + NADP+ <=> L-Aspartate 4-semialdehyde + NADPH + H+ (R01775, EC 1.1.1.3). Catalysed by homoserine dehydrogenase: hom.
(4) L-Homoserine => O-Phospho-L-homoserine. ATP + L-Homoserine <=> ADP + O-Phospho-L-homoserine (R01771, EC 2.7.1.39). Catalysed by phosphoserine / homoserine phosphotransferase: thrH (NITINOP_0893).
(5) O-Phospho-L-homoserine => L-Threonine. O-Phospho-L-homoserine + H2O <=> L-Threonine + Orthophosphate (R01466, EC 4.2.3.1). Catalysed by threonine synthase: thrC (NITINOP_0769), thrC (NITINOP_3043).

## Ornithine biosynthesis, glutamate => ornithine (module M00028, complete in this genome)
(1) L-Glutamate => N-Acetyl-L-glutamate. Acetyl-CoA + L-Glutamate <=> CoA + N-Acetyl-L-glutamate (R00259, EC 2.3.1.1). Catalysed by glutamate N-acetyltransferase / amino-acid N-acetyltransferase: argJ (NITINOP_2465).
(2) N-Acetyl-L-glutamate => N-Acetyl-L-glutamate 5-phosphate. ATP + N-Acetyl-L-glutamate <=> ADP + N-Acetyl-L-glutamate 5-phosphate (R02649, EC 2.7.2.8). Catalysed by acetylglutamate kinase: argB (NITINOP_1069).
(3) N-Acetyl-L-glutamate 5-phosphate => N-Acetyl-L-glutamate 5-semialdehyde. N-Acetyl-L-glutamate 5-semialdehyde + Orthophosphate + NADP+ <=> N-Acetyl-L-glutamate 5-phosphate + NADPH + H+ (R03443, EC 1.2.1.38). Catalysed by N-acetyl-gamma-glutamyl-phosphate reductase: argC (NITINOP_2467).
(4) N-Acetyl-L-glutamate 5-semialdehyde => N-Acetylornithine. N-Acetylornithine + 2-Oxoglutarate <=> N-Acetyl-L-glutamate 5-semialdehyde + L-Glutamate (R02283, EC 2.6.1.11). Catalysed by acetylornithine/N-succinyldiaminopimelate aminotransferase: argD (NITINOP_1252).
(5) N-Acetylornithine => L-Ornithine. N-Acetylornithine + L-Glutamate <=> L-Ornithine + N-Acetyl-L-glutamate (R02282, EC 2.3.1.35). Catalysed by glutamate N-acetyltransferase / amino-acid N-acetyltransferase: argJ.

## Pentose phosphate pathway, non-oxidative phase, fructose-6P => ribose-5P (module M00007, complete in this genome)
(1) D-Fructose 6-phosphate + D-Glyceraldehyde 3-phosphate <=> D-Erythrose 4-phosphate + D-Xylulose 5-phosphate (R01067, EC 2.2.1.1). Catalysed by transketolase: tktA (NITINOP_2171).
(2) D-Erythrose 4-phosphate + D-Fructose 6-phosphate <=> Sedoheptulose 7-phosphate + D-Glyceraldehyde 3-phosphate. Sedoheptulose 7-phosphate + D-Glyceraldehyde 3-phosphate <=> D-Erythrose 4-phosphate + D-Fructose 6-phosphate (R08575, EC 2.2.1.2). Catalysed by transaldolase: tal (NITINOP_1240); transaldolase / glucose-6-phosphate isomerase: NITINOP_0912.
(3) Sedoheptulose 7-phosphate + D-Glyceraldehyde 3-phosphate <=> D-Ribose 5-phosphate + D-Xylulose 5-phosphate (R01641, EC 2.2.1.1). Catalysed by transketolase: tktA.
(4) D-Xylulose 5-phosphate <=> D-Ribulose 5-phosphate. D-Ribulose 5-phosphate <=> D-Xylulose 5-phosphate (R01529, EC 5.1.3.1). Catalysed by ribulose-phosphate 3-epimerase: rpe (NITINOP_1262).
(5) D-Ribulose 5-phosphate <=> D-Ribose 5-phosphate. D-Ribose 5-phosphate <=> D-Ribulose 5-phosphate (R01056, EC 5.3.1.6). Catalysed by ribose 5-phosphate isomerase A: rpiA (NITINOP_0915).

## Citrate cycle, first carbon oxidation, oxaloacetate => 2-oxoglutarate (module M00010, complete in this genome)
(1) Oxaloacetate + Acetyl-CoA => Citrate. Citrate + CoA <=> Acetyl-CoA + H2O + Oxaloacetate (R00351, EC 2.3.3.1, 2.3.3.5). Catalysed by citrate synthase: gltA (NITINOP_2323); 2-methylcitrate synthase: gltA (NITINOP_2323), prpC (NITINOP_0934).
(2) Citrate => Isocitrate. Citrate <=> cis-Aconitate + H2O (R01325, EC 4.2.1.3). Catalysed by aconitate hydratase: acnA (NITINOP_0226). Then: Isocitrate <=> cis-Aconitate + H2O (R01900, EC 4.2.1.3). Catalysed by aconitate hydratase: acnA. Alternatively: Citrate <=> Isocitrate (R01324, EC 4.2.1.3). Catalysed by aconitate hydratase: acnA.
(3) Isocitrate => 2-Oxoglutarate. Isocitrate + NADP+ <=> Oxalosuccinate + NADPH + H+ (R01899, EC 1.1.1.42). Catalysed by isocitrate dehydrogenase: idh (NITINOP_0225). Then: Oxalosuccinate <=> 2-Oxoglutarate + CO2 (R00268, EC 1.1.1.42). Catalysed by isocitrate dehydrogenase: idh. Alternatively: Isocitrate + NADP+ <=> 2-Oxoglutarate + CO2 + NADPH + H+ (R00267, EC 1.1.1.42). Catalysed by isocitrate dehydrogenase: idh. Alternatively: Isocitrate + NAD+ <=> 2-Oxoglutarate + CO2 + NADH + H+ (R00709, EC 1.1.1.41). Catalysed by isocitrate dehydrogenase (NAD+): NITINOP_1478.

## Proline biosynthesis, glutamate => proline (module M00015, complete in this genome)
(1) L-Glutamate => L-Glutamyl 5-phosphate. ATP + L-Glutamate <=> ADP + L-Glutamyl 5-phosphate (R00239, EC 2.7.2.11). Catalysed by glutamate 5-kinase: proB (NITINOP_3167).
(2) L-Glutamyl 5-phosphate => L-Glutamate 5-semialdehyde. L-Glutamate 5-semialdehyde + Orthophosphate + NADP+ <=> L-Glutamyl 5-phosphate + NADPH + H+ (R03313, EC 1.2.1.41). Catalysed by glutamate-5-semialdehyde dehydrogenase: proA (NITINOP_2022), proA (NITINOP_2457).
(3) L-Glutamate 5-semialdehyde => (S)-1-Pyrroline-5-carboxylate. L-Glutamate 5-semialdehyde <=> (S)-1-Pyrroline-5-carboxylate + H2O (R03314). Non-enzymatic.
(4) (S)-1-Pyrroline-5-carboxylate => L-Proline. L-Proline + NADP+ <=> (S)-1-Pyrroline-5-carboxylate + NADPH + H+ (R01251, EC 1.5.1.2). Catalysed by pyrroline-5-carboxylate reductase: proC (NITINOP_0287).

## Arginine biosynthesis, ornithine => arginine (module M00844, complete in this genome)
(1) Carbamoyl phosphate + L-Ornithine => L-Citrulline. Carbamoyl phosphate + L-Ornithine <=> Orthophosphate + L-Citrulline (R01398, EC 2.1.3.3). Catalysed by ornithine carbamoyltransferase: argF (NITINOP_1251).
(2) L-Citrulline + L-Aspartate => N-(L-Arginino)succinate. ATP + L-Citrulline + L-Aspartate <=> AMP + Diphosphate + N-(L-Arginino)succinate (R01954, EC 6.3.4.5). Catalysed by argininosuccinate synthase: argG (NITINOP_1250).
(3) N-(L-Arginino)succinate => L-Arginine + Fumarate. N-(L-Arginino)succinate <=> Fumarate + L-Arginine (R01086, EC 4.3.2.1). Catalysed by argininosuccinate lyase: argH (NITINOP_1249).

## Cysteine biosynthesis, serine => cysteine (module M00021, complete in this genome)
(1) L-Serine => O-Acetyl-L-serine. L-Serine + Acetyl-CoA <=> O-Acetyl-L-serine + CoA (R00586, EC 2.3.1.30). Catalysed by serine O-acetyltransferase: cysE (NITINOP_3073).
(2) O-Acetyl-L-serine + Hydrogen sulfide => L-Cysteine. O-Acetyl-L-serine + Hydrogen sulfide <=> L-Cysteine + Acetate (R00897, EC 2.5.1.47). Catalysed by cysteine synthase: cysK (NITINOP_3041).

## Histidine biosynthesis, PRPP => histidine (module M00026, partly present)
(1) 5-Phospho-alpha-D-ribose 1-diphosphate => 1-(5-Phospho-D-ribosyl)-ATP. 1-(5-Phospho-D-ribosyl)-ATP + Diphosphate <=> ATP + 5-Phospho-alpha-D-ribose 1-diphosphate (R01071, EC 2.4.2.17). Catalysed by ATP phosphoribosyltransferase: hisG (NITINOP_0122); ATP phosphoribosyltransferase regulatory subunit: hisZ (NITINOP_2644).
(2) 1-(5-Phospho-D-ribosyl)-ATP => Phosphoribosyl-AMP. 1-(5-Phospho-D-ribosyl)-ATP + H2O <=> Phosphoribosyl-AMP + Diphosphate (R04035, EC 3.6.1.31). Catalysed by phosphoribosyl-AMP cyclohydrolase / phosphoribosyl-ATP pyrophosphohydrolase: hisI (NITINOP_0113).
(3) Phosphoribosyl-AMP => 5-(5-Phospho-D-ribosylaminoformimino)-1-(5-phosphoribosyl)-imidazole-4-carboxamide. Phosphoribosyl-AMP + H2O <=> 5-(5-Phospho-D-ribosylaminoformimino)-1-(5-phosphoribosyl)-imidazole-4-carboxamide (R04037, EC 3.5.4.19). Catalysed by phosphoribosyl-AMP cyclohydrolase / phosphoribosyl-ATP pyrophosphohydrolase: hisI.
(4) 5-(5-Phospho-D-ribosylaminoformimino)-1-(5-phosphoribosyl)-imidazole-4-carboxamide <=> N-(5'-Phospho-D-1'-ribulosylformimino)-5-amino-1-(5''-phospho-D-ribosyl)-4-imidazolecarboxamide (R04640, EC 5.3.1.16). Catalysed by phosphoribosylformimino-5-aminoimidazole carboxamide ribotide isomerase: hisA (NITINOP_0115).
(5) N-(5'-Phospho-D-1'-ribulosylformimino)-5-amino-1-(5''-phospho-D-ribosyl)-4-imidazolecarboxamide => D-erythro-1-(Imidazol-4-yl)glycerol 3-phosphate. N-(5'-Phospho-D-1'-ribulosylformimino)-5-amino-1-(5''-phospho-D-ribosyl)-4-imidazolecarboxamide + L-Glutamine <=> D-erythro-1-(Imidazol-4-yl)glycerol 3-phosphate + 1-(5'-Phosphoribosyl)-5-amino-4-imidazolecarboxamide + L-Glutamate (R04558, EC 4.3.2.10). Catalysed by imidazole glycerol-phosphate synthase subunit HisF: hisF (NITINOP_0114); imidazole glycerol-phosphate synthase subunit HisH: hisH (NITINOP_0117).
(6) D-erythro-1-(Imidazol-4-yl)glycerol 3-phosphate => 3-(Imidazol-4-yl)-2-oxopropyl phosphate. D-erythro-1-(Imidazol-4-yl)glycerol 3-phosphate <=> 3-(Imidazol-4-yl)-2-oxopropyl phosphate + H2O (R03457, EC 4.2.1.19). Catalysed by imidazoleglycerol-phosphate dehydratase: hisB (NITINOP_0120).
(7) 3-(Imidazol-4-yl)-2-oxopropyl phosphate => L-Histidinol phosphate. L-Histidinol phosphate + 2-Oxoglutarate <=> 3-(Imidazol-4-yl)-2-oxopropyl phosphate + L-Glutamate (R03243, EC 2.6.1.9). Catalysed by histidinol-phosphate aminotransferase: hisC (NITINOP_1286).
(8) L-Histidinol phosphate => L-Histidinol. Reaction R03013. No gene is listed for this step.
(9) L-Histidinol => L-Histidinal. L-Histidinol + NAD+ <=> L-Histidinal + NADH + H+ (R03012, EC 1.1.1.23). Catalysed by histidinol dehydrogenase: hisD (NITINOP_0121).
(10) L-Histidinal => L-Histidine. L-Histidinal + H2O + NAD+ <=> L-Histidine + NADH + H+ (R01163, EC 1.1.1.23). Catalysed by histidinol dehydrogenase: hisD.

## Methionine biosynthesis, aspartate => homoserine => methionine (module M00017, partly present)
(1) L-Aspartate => 4-Phospho-L-aspartate. Reaction R00480 (lysC), as in step 1 of module M00527.
(2) 4-Phospho-L-aspartate => L-Aspartate 4-semialdehyde. Reaction R02291 (asd), as in step 2 of module M00527.
(3) L-Aspartate 4-semialdehyde => L-Homoserine. Reaction R01773 (hom), as in step 3 of module M00018. Alternatively: Reaction R01775 (hom), as in step 3 of module M00018.
(4) L-Homoserine => O-Succinyl-L-homoserine. Reaction R01777. No gene is listed for this step.
(5) O-Succinyl-L-homoserine => L-Cystathionine. Reaction R03260. No gene is listed for this step.
(6) From the product of step 3: L-Homoserine => O-Phospho-L-homoserine. Reaction R01771 (thrH), as in step 4 of module M00018.
(7) O-Phospho-L-homoserine => L-Cystathionine. Reaction R13363. No gene is listed for this step.
(8) L-Cystathionine => L-Homocysteine. Reaction R01286. No gene is listed for this step.
(9) L-Homocysteine => L-Methionine. 5-Methyltetrahydrofolate + L-Homocysteine <=> Tetrahydrofolate + L-Methionine (R00946, EC 2.1.1.13). Catalysed by 5-methyltetrahydrofolate--homocysteine methyltransferase: metH (NITINOP_3013). Alternatively: 5-Methyltetrahydropteroyltri-L-glutamate + L-Homocysteine <=> Tetrahydropteroyltri-L-glutamate + L-Methionine (R04405, EC 2.1.1.14). Catalysed by 5-methyltetrahydropteroyltriglutamate--homocysteine methyltransferase: metE (NITINOP_0345).

## Shikimate pathway, phosphoenolpyruvate + erythrose-4P => chorismate (module M00022, partly present)
(1) Phosphoenolpyruvate + D-Erythrose 4-phosphate => 2-Dehydro-3-deoxy-D-arabino-heptonate 7-phosphate. Phosphoenolpyruvate + D-Erythrose 4-phosphate + H2O <=> 2-Dehydro-3-deoxy-D-arabino-heptonate 7-phosphate + Orthophosphate (R01826, EC 2.5.1.54). Catalysed by 3-deoxy-7-phosphoheptulonate synthase: aroF (NITINOP_2353); 3-deoxy-7-phosphoheptulonate synthase: aroF (NITINOP_1287).
(2) 2-Dehydro-3-deoxy-D-arabino-heptonate 7-phosphate => 3-Dehydroquinate. 2-Dehydro-3-deoxy-D-arabino-heptonate 7-phosphate <=> 3-Dehydroquinate + Orthophosphate (R03083, EC 4.2.3.4). Catalysed by 3-dehydroquinate synthase: aroB (NITINOP_1773).
(3) 3-Dehydroquinate => 3-Dehydroshikimate. 3-Dehydroquinate <=> 3-Dehydroshikimate + H2O (R03084, EC 4.2.1.10). Catalysed by 3-dehydroquinate dehydratase II: aroQ (NITINOP_2780).
(4) 3-Dehydroshikimate => Shikimate. Shikimate + NADP+ <=> 3-Dehydroshikimate + NADPH + H+ (R02413, EC 1.1.1.25). Catalysed by shikimate dehydrogenase: aroE (NITINOP_1310).
(5) Shikimate => Shikimate 3-phosphate. ATP + Shikimate <=> ADP + Shikimate 3-phosphate (R02412, EC 2.7.1.71). Catalysed by shikimate kinase: aroK (NITINOP_1311); shikimate kinase / 3-dehydroquinate synthase: aroB.
(6) Shikimate 3-phosphate => 5-O-(1-Carboxyvinyl)-3-phosphoshikimate. Reaction R03460. No gene is listed for this step.
(7) 5-O-(1-Carboxyvinyl)-3-phosphoshikimate => Chorismate. 5-O-(1-Carboxyvinyl)-3-phosphoshikimate <=> Chorismate + Orthophosphate (R01714, EC 4.2.3.5). Catalysed by chorismate synthase: aroC (NITINOP_1831).

## Isoleucine biosynthesis, pyruvate => 2-oxobutanoate (module M00535, partly present)
(1) Pyruvate => (R)-2-Methylmalate. Reaction R07399. No gene is listed for this step.
(2) (R)-2-Methylmalate => 2-Methylmaleate. (R)-2-Methylmalate <=> 2-Methylmaleate + H2O (R03896, EC 4.2.1.35). Catalysed by 3-isopropylmalate/(R)-2-methylmalate dehydratase large subunit: leuC (NITINOP_0800); 3-isopropylmalate/(R)-2-methylmalate dehydratase small subunit: leuD (NITINOP_0801).
(3) 2-Methylmaleate => D-erythro-3-Methylmalate. 2-Methylmaleate + H2O <=> D-erythro-3-Methylmalate (R03898, EC 4.2.1.35). Catalysed by 3-isopropylmalate/(R)-2-methylmalate dehydratase large subunit: leuC; 3-isopropylmalate/(R)-2-methylmalate dehydratase small subunit: leuD.
(4) D-erythro-3-Methylmalate => 2-Oxobutanoate. 2-Oxobutanoate + CO2 + NADH + H+ <=> D-erythro-3-Methylmalate + NAD+ (R00994, EC 1.1.1.85). Catalysed by 3-isopropylmalate dehydrogenase: leuB (NITINOP_0098).

## Serine biosynthesis, glycerate-3P => serine (module M00020, partly present)
(1) 3-Phospho-D-glycerate <=> 3-Phosphonooxypyruvate. 3-Phospho-D-glycerate + NAD+ <=> 3-Phosphonooxypyruvate + NADH + H+ (R01513, EC 1.1.1.95). Catalysed by D-3-phosphoglycerate dehydrogenase / 2-oxoglutarate reductase: serA (NITINOP_2643).
(2) 3-Phosphonooxypyruvate <=> O-Phospho-L-serine. Reaction R04173. No gene is listed for this step.
(3) O-Phospho-L-serine => L-Serine. O-Phospho-L-serine + H2O <=> L-Serine + Orthophosphate (R00582, EC 3.1.3.3). Catalysed by phosphoserine / homoserine phosphotransferase: thrH.

## Further reactions
  N-Succinyl-2-L-amino-6-oxoheptanedioate => N-Succinyl-LL-2,6-diaminoheptanedioate. N-Succinyl-LL-2,6-diaminoheptanedioate + 2-Oxoglutarate <=> N-Succinyl-2-L-amino-6-oxoheptanedioate + L-Glutamate (R04475, EC 2.6.1.17). Catalysed by acetylornithine/N-succinyldiaminopimelate aminotransferase: argD.
  L-Methionine => S-Adenosyl-L-methionine. Orthophosphate + Diphosphate + S-Adenosyl-L-methionine <=> ATP + L-Methionine + H2O (R00177, EC 2.5.1.6). Catalysed by S-adenosylmethionine synthetase: metK (NITINOP_0754), metK (NITINOP_1557).
  S-Adenosyl-L-homocysteine => S-Ribosyl-L-homocysteine. S-Adenosyl-L-homocysteine + H2O <=> S-Ribosyl-L-homocysteine + Adenine (R00194, EC 3.2.2.9). Catalysed by adenosylhomocysteine nucleosidase: NITINOP_1570.
  D-Fructose 6-phosphate <=> D-Fructose 1,6-bisphosphate. ATP + D-Fructose 6-phosphate <=> ADP + D-Fructose 1,6-bisphosphate (R00756, EC 2.7.1.11). Catalysed by ATP-dependent phosphofructokinase / diphosphate-dependent phosphofructokinase: pfkA (NITINOP_0538).
  D-Fructose 1,6-bisphosphate <=> D-Glyceraldehyde 3-phosphate. D-Fructose 1,6-bisphosphate <=> Glycerone phosphate + D-Glyceraldehyde 3-phosphate (R01068, EC 4.1.2.13). Catalysed by fructose-bisphosphate aldolase, class I: fbaB (NITINOP_3077).
  Chorismate <=> Prephenate (R01715, EC 5.4.99.5). Catalysed by chorismate mutase / prephenate dehydratase: pheA (NITINOP_1285).
  Prephenate => Phenylpyruvate. Prephenate <=> Phenylpyruvate + H2O + CO2 (R01373, EC 4.2.1.51). Catalysed by chorismate mutase / prephenate dehydratase: pheA.
  Phenylpyruvate => L-Phenylalanine. L-Phenylalanine + 2-Oxoglutarate <=> Phenylpyruvate + L-Glutamate (R00694, EC 2.6.1.1, 2.6.1.9). Catalysed by aspartate aminotransferase: aspC (NITINOP_2668); histidinol-phosphate aminotransferase: hisC.
  3-(4-Hydroxyphenyl)pyruvate => L-Tyrosine. L-Tyrosine + 2-Oxoglutarate <=> 3-(4-Hydroxyphenyl)pyruvate + L-Glutamate (R00734, EC 2.6.1.1, 2.6.1.9). Catalysed by aspartate aminotransferase: aspC; histidinol-phosphate aminotransferase: hisC.
  L-Arogenate => L-Phenylalanine. L-Arogenate <=> L-Phenylalanine + H2O + CO2 (R00691, EC 4.2.1.51). Catalysed by chorismate mutase / prephenate dehydratase: pheA.
  D-Ribose 5-phosphate => 5-Phospho-alpha-D-ribose 1-diphosphate. ATP + D-Ribose 5-phosphate <=> AMP + 5-Phospho-alpha-D-ribose 1-diphosphate (R01049, EC 2.7.6.1). Catalysed by ribose-phosphate pyrophosphokinase: prsA (NITINOP_0276).
  Pyruvate => Oxaloacetate. ATP + Pyruvate + HCO3- <=> ADP + Orthophosphate + Oxaloacetate (R00344, EC 6.4.1.1). Catalysed by pyruvate carboxylase subunit A: pycA (NITINOP_2206); pyruvate carboxylase subunit B: pycB (NITINOP_2205).
  3-Methyl-2-oxobutanoic acid => alpha-Isopropylmalate. alpha-Isopropylmalate + CoA <=> Acetyl-CoA + 3-Methyl-2-oxobutanoic acid + H2O (R01213, EC 2.3.3.13). Catalysed by 2-isopropylmalate synthase: leuA (NITINOP_0100), NITINOP_1137.
  alpha-Isopropylmalate => (2R,3S)-3-Isopropylmalate. (2R,3S)-3-Isopropylmalate <=> alpha-Isopropylmalate (R10170, EC 4.2.1.33). Catalysed by 3-isopropylmalate/(R)-2-methylmalate dehydratase large subunit: leuC; 3-isopropylmalate/(R)-2-methylmalate dehydratase small subunit: leuD.
  (2R,3S)-3-Isopropylmalate => 4-Methyl-2-oxopentanoate. (2R,3S)-3-Isopropylmalate + NAD+ <=> 4-Methyl-2-oxopentanoate + CO2 + NADH + H+ (R10052, EC 1.1.1.85). Catalysed by 3-isopropylmalate dehydrogenase: leuB.
  L-Aspartate <=> Oxaloacetate. L-Aspartate + 2-Oxoglutarate <=> Oxaloacetate + L-Glutamate (R00355, EC 2.6.1.1). Catalysed by aspartate aminotransferase: aspC.
  L-Aspartate => L-Asparagine. ATP + L-Aspartate + L-Glutamine + H2O <=> AMP + Diphosphate + L-Asparagine + L-Glutamate (R00578, EC 6.3.5.4). Catalysed by asparagine synthase (glutamine-hydrolysing): NITINOP_0434, NITINOP_2394, NITINOP_2425.
  L-Glutamate => L-Glutamine. ATP + L-Glutamate + Ammonia <=> ADP + Orthophosphate + L-Glutamine (R00253, EC 6.3.1.2). Catalysed by glutamine synthetase: glnA (NITINOP_1778).
  L-Glutamine => L-Glutamate. 2 L-Glutamate + NADP+ <=> L-Glutamine + 2-Oxoglutarate + NADPH + H+ (R00114, EC 1.4.1.13). Catalysed by glutamate synthase (NADPH) small chain: gltD (NITINOP_3379).
  L-Threonine <=> Glycine. L-Threonine <=> Glycine + Acetaldehyde (R00751, EC 4.1.2.48). Catalysed by threonine aldolase: ltaA (NITINOP_2012).
  Glycine <=> L-Serine. 5,10-Methylenetetrahydrofolate + Glycine + H2O <=> Tetrahydrofolate + L-Serine (R00945, EC 2.1.2.1). Catalysed by glycine hydroxymethyltransferase: glyA (NITINOP_1661).
  (S)-1-Pyrroline-5-carboxylate => L-Proline. L-Proline + NAD+ <=> (S)-1-Pyrroline-5-carboxylate + NADH + H+ (R01248, EC 1.5.1.2). Catalysed by pyrroline-5-carboxylate reductase: proC.
  O-Phospho-L-serine => L-Cysteine. O-Phospho-L-serine + Hydrogen sulfide <=> L-Cysteine + Orthophosphate (R07274, EC 2.5.1.47). Catalysed by cysteine synthase: cysK.
  L-Histidinol => L-Histidine. L-Histidinol + 2 NAD+ + H2O <=> L-Histidine + 2 NADH + 2 H+ (R01158, EC 1.1.1.23). Catalysed by histidinol dehydrogenase: hisD.
  L-Leucine <=> 4-Methyl-2-oxopentanoate. L-Leucine + 2-Oxoglutarate <=> 4-Methyl-2-oxopentanoate + L-Glutamate (R01090, EC 2.6.1.42). Catalysed by branched-chain amino acid aminotransferase: ilvE.

## Modules complete in this genome
  Lysine biosynthesis, DAP aminotransferase pathway, aspartate => lysine (M00527)
  Valine/isoleucine biosynthesis, pyruvate => valine / 2-oxobutanoate => isoleucine (M00019)
  Cysteine biosynthesis, serine => cysteine (M00021)
  Tryptophan biosynthesis, chorismate => tryptophan (M00023)
  Ornithine biosynthesis, glutamate => ornithine (M00028)
  Citrate cycle, first carbon oxidation, oxaloacetate => 2-oxoglutarate (M00010)
  Glycolysis, core module involving three-carbon compounds (M00002)
  PRPP biosynthesis, ribose-5P => PRPP (M00005)
  Pentose phosphate pathway, non-oxidative phase, fructose-6P => ribose-5P (M00007)
  Proline biosynthesis, glutamate => proline (M00015)
  Threonine biosynthesis, aspartate => homoserine => threonine (M00018)
  Leucine biosynthesis, 2-oxoisovalerate => 2-oxoisocaproate (M00432)
  Arginine biosynthesis, ornithine => arginine (M00844)
